Glutathione metabolism in Clostridium difficile NAP08
Subsystem of AGORA 1.03 Clostridium difficile NAP08, a genome-scale metabolic model of Clostridium difficile NAP08. It holds 4 reactions and 8 genes.

1. (5-Glutamyl)-peptide:amino-acid 5-glutamyltransferase
   L-3-Cyanoalanine + L-glutamate(1-) + H+ ⇌ gamma-Glutamyl-beta-cyanoalanine + H2O  (cytosol)
   Genes: 525259.3.peg.2927

2. (5-Glutamyl)-peptide:amino-acid 5-glutamyltransferase
   L-3-Cyanoalanine + L-glutamate(1-) + 2 H+ → gamma-Glutamyl-3-aminopropiononitrile + CO2 + H2O  (cytosol)
   Genes: 525259.3.peg.2927

3. Alanyl Aminopeptidase (Cys-Gly), EC 3.4.11.1, 3.4.11.2, 3.4.11.23
   L-cysteinylglycine + H2O → L-cysteine + Glycine  (cytosol)
   Genes: 525259.3.peg.1739 or (525259.3.peg.2685 and 525259.3.peg.841) or 525259.3.peg.2999 or 525259.3.peg.3369 or 525259.3.peg.719 or 525259.3.peg.992

4. Gamma-glutamyltransferase
   L-cysteinylglycine + L-glutamate(1-) → Reduced glutathione + H2O  (cytosol)
   Genes: 525259.3.peg.2927